Pathway: ABC transporters - Wolbachia endosymbiont of Drosophila santomea
KEGG pathway wer02010
Organism: Wolbachia endosymbiont of Drosophila santomea (Prokaryotes > Bacteria > Alphaproteobacteria > Wolbachia)
Genes are placed on KEGG's reference pathway by orthology. The organism may not use every step.
Only part of this genome's gene assignments is listed here.
Class: Environmental Information Processing > Membrane transport

[Interactions and regulation (reference wiring, genes placed by orthology)]
  Orthophosphate is linked to pstB (relation type not given).
  Fe3+ is linked to wSan_01300 [afuC] (relation type not given).
  Heme is linked to the complex of ccmA + ccmB + ccmC (relation type not given).
  Phospholipid is linked to wSan_06920 [mlaE] (relation type not given).
  Zinc cation is linked to wSan_06660 [znuC] (relation type not given).
  Biotin is linked to wSan_08780 [bioY] (relation type not given).
  Biotin is linked to wSan_08780 [bioY] (relation type not given).

[Genes]
  wSan_01300: ABC transporter, ATP-binding protein [K02010; EC 7.2.2.7]
  pstB (wSan_02850): Phosphate ABC transporter, ATP-binding protein [K02036; EC 7.3.2.1]
  wSan_06920: Putative permease [K02066]
  ccmA (wSan_03140): Heme exporter protein CcmA [K02193; EC 7.6.2.5]
  ccmB (wSan_07830): heme exporter protein B [K02194]
  ccmC (wSan_02610): heme exporter protein C [K02195]
  wSan_08780: BioY family protein [K03523]
  wSan_06660: Cation ABC transporter, ATP-binding protein [K09817; EC 7.2.2.20]
